GCF_001611015.1 (allons42/eBiota): Fatty Acid Metabolism
Organism: an organism or community that the file does not name
10 reactions and 3 genes.
The model file names no subsystems; reactions are grouped by the subsystem or pathway that their identifiers have in BiGG, VMH, KEGG or MetaCyc, so a group may be only a fragment of its pathway.

1. Fatty acid oxidation (tetradecanoate) (FAO1)
   ATP + 7 CoA + 6 FAD + 6 H2O + 6 NAD+ + Tetradecanoate (n-C14:0) => 7 Acetyl-CoA + AMP + 6 FADH2 + 6 H+ + 6 NADH + Diphosphate  (cytosol)
   Genes: WP_062915448.1 and WP_062915452.1

2. Fatty acid synthase  n C80   lumped reaction (FAS80_L), EC 2.3.1.85
   Acetyl-CoA + 8 H+ + 3 Malonyl-CoA + 6 NADPH => 3 CO2 + 4 CoA + 2 H2O + 6 NADP+ + Octanoate (n-C8:0)  (cytosol)
   Genes: WP_035991348.1

3. Fatty acid synthase  n C100 (FAS100), EC 2.3.1.85
   3 H+ + Malonyl-CoA + 2 NADPH + Octanoate (n-C8:0) => CO2 + CoA + Decanoate (n-C10:0) + H2O + 2 NADP+  (cytosol)
   Genes: WP_035991348.1

4. Fatty acid synthase  n C120 (FAS120), EC 2.3.1.85
   Decanoate (n-C10:0) + 3 H+ + Malonyl-CoA + 2 NADPH => CO2 + CoA + Dodecanoate (n-C12:0) + H2O + 2 NADP+  (cytosol)
   Genes: WP_035991348.1

5. Fatty acid synthase  n C140 (FAS140), EC 2.3.1.85
   Dodecanoate (n-C12:0) + 3 H+ + Malonyl-CoA + 2 NADPH => CO2 + CoA + H2O + 2 NADP+ + Tetradecanoate (n-C14:0)  (cytosol)
   Genes: WP_035991348.1

6. Fatty acid synthase  n C160 (FAS160), EC 2.3.1.85
   3 H+ + Malonyl-CoA + 2 NADPH + Tetradecanoate (n-C14:0) => CO2 + CoA + H2O + Hexadecanoate (n-C16:0) + 2 NADP+  (cytosol)
   Genes: WP_035991348.1

7. Fatty acid oxidation (n-C16:0) (FAO2)
   ATP + 8 CoA + 7 FAD + 7 H2O + Hexadecanoate (n-C16:0) + 7 NAD+ => 8 Acetyl-CoA + AMP + 7 FADH2 + 7 H+ + 7 NADH + Diphosphate  (cytosol)
   Genes: WP_062915448.1 and WP_062915452.1

8. Fatty acid synthase  n C180 (FAS180), EC 2.3.1.85
   3 H+ + Hexadecanoate (n-C16:0) + Malonyl-CoA + 2 NADPH => CO2 + CoA + H2O + 2 NADP+ + Octadecanoate (n-C18:0)  (cytosol)
   Genes: WP_035991348.1

9. Fatty acid oxidation (octadecanoate) (FAO3)
   ATP + 9 CoA + 8 FAD + 8 H2O + 8 NAD+ + Octadecanoate (n-C18:0) => 9 Acetyl-CoA + AMP + 8 FADH2 + 8 H+ + 8 NADH + Diphosphate  (cytosol)
   Genes: WP_062915448.1 and WP_062915452.1

10. FAS200
   3 H+ + Malonyl-CoA + 2 NADPH + Octadecanoate (n-C18:0) => CO2 + CoA + H2O + 2 NADP+ + Arachidic acid  (cytosol)